# De Novo Triacylglycerol Biosynthesis TG(20:3(8Z,11Z,14Z)/18:0/18:3(9Z,12Z,15Z)) (PW162232)

Organism: Bos taurus
Category: Metabolic
Propagated by homology from PW035901

## Summary
A triglyceride (TG, triacylglycerol, TAG, or triacylglyceride) is an ester derived from glycerol and three fatty acids. Triglycerides are the main constituents of body fat in humans and other animals, as well as vegetable fat. They are also present in the blood to enable the bidirectional transference of adipose fat and blood glucose from the liver, and are a major component of human skin oils. (Wikipedia) De novo biosynthesis of triglycerides is also known as the phosphatidic acid pathway, and it is mainly associated with the liver and adipose tissue. All membrane-localized enzymes are coloured dark green in the image. First, dihydroxyacetone phosphate (or glycerone phosphate) from glycolysis is used by the cytosolic enzyme glycerol-3-phosphate dehydrogenase [NAD(+)] to synthesize sn-glycerol 3-phosphate. Second, the mitochondrial outer membrane enzyme glycerol-3-phosphate acyltransferase esterifies an acyl-group to the sn-1 position of sn-glycerol 3-phosphate to form 1-acyl-sn-glycerol 3-phosphate (lysophosphatidic acid or LPA). The next three steps are localized to the endoplasmic reticulum membrane. The enzyme 1-acyl-sn-glycerol-3-phosphate acyltransferase converts LPA into phosphatidic acid (1,2-diacyl-sn-glycerol 3-phosphate) by esterifying an acyl-group to the sn-2 position of the glycerol backbone. Next, magnesium-dependent phosphatidate phosphatase catalyzes the conversion of phosphatidic acid into diacylglycerol. Last, the enzyme diacylglycerol O-acyltransferase synthesizes triacylglycerol from diacylglycerol and a fatty acyl-CoA.

## Proteins
Glycerol-3-phosphate dehydrogenase [NAD(+)], cytoplasmic (GPD1, Q5EA88)

## Metabolites
Coenzyme A; DG(20:3(8Z,11Z,14Z)/18:0/0:0); Dihomo-γ-Linolenoyl-CoA; Dihydroxyacetone phosphate; Glycerol 3-phosphate; Hydrogen Ion; LysoPA(20:3(8Z,11Z,14Z)/0:0); NAD; NADH; PA(20:3(8Z,11Z,14Z)/18:0); Phosphate; Stearoyl-CoA; TG(20:3(8Z,11Z,14Z)/18:0/18:3(9Z,12Z,15Z)); Water; α-Linolenoyl-CoA

## Reactions among these elements
1. Dihydroxyacetone phosphate + NADH => Glycerol 3-phosphate + NAD; catalysed by Glycerol-3-phosphate dehydrogenase [NAD(+)], cytoplasmic (GPD1)
2. Dihomo-γ-Linolenoyl-CoA + Glycerol 3-phosphate => Coenzyme A + LysoPA(20:3(8Z,11Z,14Z)/0:0); catalysed by Glycerol-3-phosphate acyltransferase (GNPAT)
3. LysoPA(20:3(8Z,11Z,14Z)/0:0) + Stearoyl-CoA => Coenzyme A + PA(20:3(8Z,11Z,14Z)/18:0); catalysed by 1-Acyl-sn-glycerol-3-phosphate acyltransferase
4. PA(20:3(8Z,11Z,14Z)/18:0) + Water => DG(20:3(8Z,11Z,14Z)/18:0/0:0) + Phosphate; catalysed by Phosphatidate phosphatase
5. DG(20:3(8Z,11Z,14Z)/18:0/0:0) + α-Linolenoyl-CoA => TG(20:3(8Z,11Z,14Z)/18:0/18:3(9Z,12Z,15Z)) + Coenzyme A; catalysed by Diacylglycerol O-acyltransferase